One subsystem of Lactobacillus salivarius strain KLW001 (Tjmoutinho/Lactobacillus), a genome-scale metabolic model of Ligilactobacillus salivarius: 7 reactions and 1 gene.
The model file names no subsystems; reactions are grouped by the subsystem or pathway that their identifiers have in BiGG, VMH, KEGG or MetaCyc, so a group may be only a fragment of its pathway.

1. (S)-3-Hydroxyhexadecanoyl-CoA:NAD+ oxidoreductase, EC 1.1.1.211, 1.1.1.35
   NAD + (S)-3-Hydroxyhexadecanoyl-CoA <-> NADH + H+ + 3-Oxopalmitoyl-CoA  (cytosol)
   Genes: 1624__SBML_DOTJSBML_DOT__peg_._428 or 1624__SBML_DOTJSBML_DOT__peg_._428

2. (S)-3-Hydroxytetradecanoyl-CoA:NAD+ oxidoreductase, EC 1.1.1.211, 1.1.1.35
   NAD + (S)-3-Hydroxytetradecanoyl-CoA <-> NADH + H+ + 3-Oxotetradecanoyl-CoA  (cytosol)
   Genes: 1624__SBML_DOTJSBML_DOT__peg_._428 or 1624__SBML_DOTJSBML_DOT__peg_._428

3. (S)-Hydroxydecanoyl-CoA:NAD+ oxidoreductase, EC 1.1.1.211, 1.1.1.35
   NAD + (S)-Hydroxydecanoyl-CoA <-> NADH + H+ + 3-Oxodecanoyl-CoA  (cytosol)
   Genes: 1624__SBML_DOTJSBML_DOT__peg_._428 or 1624__SBML_DOTJSBML_DOT__peg_._428

4. (3S)-3-Hydroxyacyl-CoA:NAD+ oxidoreductase, EC 1.1.1.-, 1.1.1.211, 1.1.1.35
   NAD + (S)-3-Hydroxyacyl-CoA <-> NADH + H+ + 3-Oxoacyl-CoA  (cytosol)
   Genes: 1624__SBML_DOTJSBML_DOT__peg_._428

5. (S)-Hydroxyhexanoyl-CoA:NAD+ oxidoreductase, EC 1.1.1.211, 1.1.1.35
   NAD + (S)-Hydroxyhexanoyl-CoA <-> NADH + H+ + 3-Oxohexanoyl-CoA  (cytosol)
   Genes: 1624__SBML_DOTJSBML_DOT__peg_._428 or 1624__SBML_DOTJSBML_DOT__peg_._428

6. (S)-3-Hydroxydodecanoyl-CoA:NAD+ oxidoreductase, EC 1.1.1.211, 1.1.1.35
   NAD + (S)-3-Hydroxydodecanoyl-CoA <-> NADH + H+ + 3-Oxododecanoyl-CoA  (cytosol)
   Genes: 1624__SBML_DOTJSBML_DOT__peg_._428 or 1624__SBML_DOTJSBML_DOT__peg_._428

7. (S)-Hydroxyoctanoyl-CoA:NAD+ oxidoreductase, EC 1.1.1.211, 1.1.1.35
   NAD + (S)-Hydroxyoctanoyl-CoA <-> NADH + H+ + 3-Oxooctanoyl-CoA  (cytosol)
   Genes: 1624__SBML_DOTJSBML_DOT__peg_._428 or 1624__SBML_DOTJSBML_DOT__peg_._428

Subsystem: Fatty acid elongation